Organism: Bos taurus
Category: Metabolite Pathway / Metabolic
Propagated by homology from SMP0017107

Summary:
A triglyceride (TG, triacylglycerol, TAG, or triacylglyceride) is an ester derived from glycerol and three fatty acids. Triglycerides are the main constituents of body fat in humans and other animals, as well as vegetable fat. They are also present in the blood to enable the bidirectional transference of adipose fat and blood glucose from the liver, and are a major component of human skin oils. (Wikipedia) De novo biosynthesis of triglycerides is also known as the phosphatidic acid pathway, and it is mainly associated with the liver and adipose tissue. All membrane-localized enzymes are coloured dark green in the image. First, dihydroxyacetone phosphate (or glycerone phosphate) from glycolysis is used by the cytosolic enzyme glycerol-3-phosphate dehydrogenase [NAD(+)] to synthesize sn-glycerol 3-phosphate. Second, the mitochondrial outer membrane enzyme glycerol-3-phosphate acyltransferase esterifies an acyl-group to the sn-1 position of sn-glycerol 3-phosphate to form 1-acyl-sn-glycerol 3-phosphate (lysophosphatidic acid or LPA). The next three steps are localized to the endoplasmic reticulum membrane. The enzyme 1-acyl-sn-glycerol-3-phosphate acyltransferase converts LPA into phosphatidic acid (1,2-diacyl-sn-glycerol 3-phosphate) by esterifying an acyl-group to the sn-2 position of the glycerol backbone. Next, magnesium-dependent phosphatidate phosphatase catalyzes the conversion of phosphatidic acid into diacylglycerol. Last, the enzyme diacylglycerol O-acyltransferase synthesizes triacylglycerol from diacylglycerol and a fatty acyl-CoA.

Reactions among these elements:
1. Dihydroxyacetone phosphate + NADH => Glycerol 3-phosphate + NAD; enzyme: Glycerol-3-phosphate dehydrogenase [NAD(+)], cytoplasmic (GPD1)
2. Pentadecanoyl-CoA + Glycerol 3-phosphate => Coenzyme A + LysoPA(15:0/0:0); enzyme: Glycerol-3-phosphate acyltransferase (GNPAT), glycerol-3-phosphate acyltransferase
3. LysoPA(15:0/0:0) + Myristoleoyl-CoA => Coenzyme A + PA(15:0/14:1(9Z)); enzyme: 1-Acyl-sn-glycerol-3-phosphate acyltransferase
4. PA(15:0/14:1(9Z)) + Water => DG(15:0/14:1(9Z)/0:0) + Phosphate; enzyme: Phosphatidate phosphatase
5. DG(15:0/14:1(9Z)/0:0) + Myristoleoyl-CoA => TG(15:0/14:1(9Z)/14:1(9Z)) + Coenzyme A; enzyme: Diacylglycerol O-acyltransferase

Proteins:
Glycerol-3-phosphate dehydrogenase [NAD(+)], cytoplasmic (GPD1, Q5EA88)

Metabolites:
Coenzyme A; DG(15:0/14:1(9Z)/0:0); Dihydroxyacetone phosphate; Glycerol 3-phosphate; Hydrogen Ion; LysoPA(15:0/0:0); Myristoleoyl-CoA; NAD; NADH; PA(15:0/14:1(9Z)); Pentadecanoyl-CoA; Phosphate; TG(15:0/14:1(9Z)/14:1(9Z)); Water

References:
PMID 16305752, PMID 16276094, PMID 11860120, PMID 19393038, PMID 11827942, PMID 12077321

Pathway: De Novo Triacylglycerol Biosynthesis TG(15:0/14:1(9Z)/14:1(9Z)) (SMP0151508)